Coenzyme A Biosynthesis in Prochlorococcus marinus subsp. pastoris str. CCMP1986
Subsystem of Prochlorococcus marinus subsp. pastoris str. CCMP1986 SEED model (ModelSEED/ProjectNotebooks), a genome-scale metabolic model of Prochlorococcus marinus subsp. pastoris str. CCMP1986. It holds 9 reactions and 7 genes.

reaction | equation | compartment | EC | gene rule | PMID
(R)-Pantoate:beta-alanine ligase (AMP-forming) | ATP + beta-Alanine + Pantoate => PPi + AMP + PAN | cytosol | 6.3.2.1 | peg.1586 | -
ATP:pantothenate 4'-phosphotransferase | ATP + PAN <=> ADP + 4-phosphopantothenate | cytosol | 2.7.1.33 | peg.80 | -
(R)-4'-Phosphopantothenate:L-cysteine ligase | ATP + L-Cysteine + 4-phosphopantothenate <=> PPi + AMP + (R)-4'-Phosphopantothenoyl-L-cysteine | cytosol | 6.3.2.5 | peg.228 | -
N-[(R)-4'-Phosphopantothenoyl]-L-cysteine carboxy-lyase | H+ + (R)-4'-Phosphopantothenoyl-L-cysteine => CO2 + Phosphopantetheine | cytosol | 4.1.1.36 | peg.228 | -
ATP:pantetheine-4'-phosphate adenylyltransferase | ATP + Phosphopantetheine <=> PPi + Dephospho-CoA | cytosol | 2.7.7.3 | peg.881 | -
ATP:dephospho-CoA 3'-phosphotransferase | ATP + Dephospho-CoA => ADP + CoA | cytosol | 2.7.1.24 | peg.49 | -
phosphopantothenate-cysteine ligase | CTP + L-Cysteine + 4-phosphopantothenate => PPi + CMP + (R)-4'-Phosphopantothenoyl-L-cysteine | cytosol | 6.3.2.5 | peg.228 | -
5,10-Methylenetetrahydrofolate:3-methyl-2-oxobutanoate | H2O + 3-Methyl-2-oxobutanoate + 5-10-Methylenetetrahydrofolate <=> Tetrahydrofolate + 2-Dehydropantoate | cytosol | 2.1.2.11 | peg.1306 | -
(R)-Pantoate:NADP+ 2-oxidoreductase | NADP + Pantoate <=> NADPH + H+ + 2-Dehydropantoate | cytosol | 1.1.1.169 | peg.1311 | -

Genes: peg.1586, peg.80, peg.1306, peg.49, peg.228, peg.881, peg.1311